Glutamate metabolism in an organism or community that the file does not name
Subsystem of SsalmonicidaATCC50377 (maureencarey/paradigm), a genome-scale metabolic model of an organism or community that the file does not name. It holds 5 reactions and 3 genes.
The model file names no subsystems; reactions are grouped by the subsystem or pathway that their identifiers have in BiGG, VMH, KEGG or MetaCyc, so a group may be only a fragment of its pathway.

- 2-Oxoglutarate + L-Glutamine + H+ + NADPH => 2 L-Glutamate + NADP+ in the cytosol. Glutamate synthase (NADPH) (EC 1.4.1.13), encoded by SS50377_15333-t26_1-p1 or SS50377_19044-t26_1-p1. Rhea 15501, 15502; KEGG R00114; MetaNetX MNXR100291.
- L-Glutamate + H2O + NAD+ => 2-Oxoglutarate + H+ + NADH + Ammonium in the cytosol. Glutamate dehydrogenase  NAD (EC 1.4.1.2, 1.4.1.4, 1.4.1.3), encoded by SS50377_18177-t26_1-p1. Rhea 15133, 15134; KEGG R00243; MetaNetX MNXR100085.
- 2-Oxoglutarate + Coenzyme ferredoxin 420-2 (reduced) + L-Glutamine => Coenzyme ferredoxin 420-2 (oxidized) + 2 L-Glutamate in the cytosol. GLUS F420, encoded by SS50377_19044-t26_1-p1. MetaNetX MNXR100290.
- L-Glutamate + H2O + NADP+ => 2-Oxoglutarate + H+ + NADPH + Ammonium in the cytosol. Glutamate dehydrogenase (NADP) (EC 1.4.1.13, 1.4.1.4, 1.4.1.3), encoded by SS50377_18177-t26_1-p1. Rhea 11612, 11613; KEGG R00248; MetaNetX MNXR100086.
- 2-Oxoglutarate + L-Glutamine + H+ + NADH => 2 L-Glutamate + NAD+ in the cytosol. Glutamate synthase  NADH2 (EC 1.4.1.14), no gene assigned. Rhea 13755, 13756; KEGG R00093; MetaNetX MNXR100289.

Genes: SS50377_15333-t26_1-p1, SS50377_19044-t26_1-p1, SS50377_18177-t26_1-p1